One subsystem of model_spneumoniaeR6 (BioSystemsUM/biomeneco), a genome-scale metabolic model of an organism or community that the file does not name: 75 reactions and 81 genes.

reaction | equation | compartment | EC | gene rule | PMID
1.0Spermidine(CYTOP)+1.0H+(EXTR)<=>1.0Spermidine(EXTR)+1.0H+(CYTOP) | H+ [outacellular] + Spermidine [inlasmic] ⇌ H+ [inlasmic] + Spermidine [outacellular] | several | - | pmrA [spr0875] | -
1.0L-Valine(EXTR)+1.0H+(EXTR)=>1.0L-Valine(CYTOP)+1.0H+(CYTOP) | L-Valine [outacellular] + H+ [outacellular] → L-Valine [inlasmic] + H+ [inlasmic] | several | - | spr0551 | -
1.0Uracil(EXTR)+1.0H+(EXTR)=>1.0Uracil(CYTOP)+1.0H+(CYTOP) | Uracil [outacellular] + H+ [outacellular] → Uracil [inlasmic] + H+ [inlasmic] | several | - | spr1165 or spr1663 | -
1.0Raffinose(EXTR)+1.0ATP(CYTOP)+1.0H2O(CYTOP)=>1.0Raffinose(CYTOP)+1.0Orthophosphate(CYTOP)+1.0ADP(CYTOP) | H2O [inlasmic] + Raffinose [outacellular] + ATP [inlasmic] → Orthophosphate [inlasmic] + ADP [inlasmic] + Raffinose [inlasmic] | several | - | spr1526 or spr1710 or spr1920 or spr0081 or spr1533 or spr1618 or spr1532 or spr1619 or spr1711 or spr0082 or spr1919 or ABC-MSP [spr1525] | -
L-Asparagine(EXTR)=>L-Asparagine(CYTO) | L-Asparagine [outacellular] → L-Asparagine [inlasmic] | several | - | - | -
1.0Sulfate(CYTOP)<=>1.0Sulfate(EXTR) | Sulfate [inlasmic] ⇌ Sulfate [outacellular] | several | - | spr0034 | -
Ethanol(EXTR)<=>Ethanol(CYTO) | Ethanol [outacellular] ⇌ Ethanol [inlasmic] | several | - | - | -
L-Aspartate(EXTR)=>L-Aspartate(CYTO) | L-Aspartate [outacellular] → L-Aspartate [inlasmic] | several | - | - | -
1.0L-Cysteine(CYTOP)+1.0H+(EXTR)<=>1.0L-Cysteine(EXTR)+1.0H+(CYTOP) | H+ [outacellular] + L-Cysteine [inlasmic] ⇌ H+ [inlasmic] + L-Cysteine [outacellular] | several | - | pmrA [spr0875] | -
1.0Biotin(EXTR)=>1.0Biotin(CYTOP) | Biotin [outacellular] → Biotin [inlasmic] | several | - | bioY [spr0691] | -
1.0Xanthine(EXTR)+1.0H+(EXTR)=>1.0Xanthine(CYTOP)+1.0H+(CYTOP) | H+ [outacellular] + Xanthine [outacellular] → H+ [inlasmic] + Xanthine [inlasmic] | several | - | spr1663 | -
O2(EXTR)=>O2(CYTO) | Oxygen [outacellular] → Oxygen [inlasmic] | several | - | - | -
1.0L-Leucine(EXTR)+1.0H+(EXTR)=>1.0L-Leucine(CYTOP)+1.0H+(CYTOP) | L-Leucine [outacellular] + H+ [outacellular] → H+ [inlasmic] + L-Leucine [inlasmic] | several | - | spr0551 | -
1.0L-Arginine(EXTR)=>1.0L-Arginine(CYTOP) | L-Arginine [outacellular] → L-Arginine [inlasmic] | several | - | spr1959 | -
1.0L-Isoleucine(EXTR)+1.0H+(EXTR)=>1.0L-Isoleucine(CYTOP)+1.0H+(CYTOP) | L-Isoleucine [outacellular] + H+ [outacellular] → H+ [inlasmic] + L-Isoleucine [inlasmic] | several | - | spr0551 | -
1.0FMN(EXTR)+1.0H+(EXTR)=>1.0FMN(CYTOP)+1.0H+(CYTOP) | H+ [outacellular] + FMN [outacellular] → H+ [inlasmic] + FMN [inlasmic] | several | - | spr0433 or spr1112 | -
1.0L-Threonine(EXTR)+1.0H+(CYTOP)=>1.0L-Threonine(CYTOP)+1.0H+(EXTR) | H+ [inlasmic] + L-Threonine [outacellular] → L-Threonine [inlasmic] + H+ [outacellular] | several | - | spr1576 | -
1.0Sucrose(EXTR)+1.0Phosphoenolpyruvate(CYTOP)=>1.0Sucrose6-phosphate(CYTOP)+1.0Pyruvate(CYTOP) | Phosphoenolpyruvate [inlasmic] + Sucrose [outacellular] → Pyruvate [inlasmic] + Sucrose 6-phosphate [inlasmic] | several | - | PTS-EII [spr0505] or scrA [spr1566] or treP [spr1699] | -
1.0Hypoxanthine(EXTR)+1.0H+(EXTR)=>1.0Hypoxanthine(CYTOP)+1.0H+(CYTOP) | Hypoxanthine [outacellular] + H+ [outacellular] → H+ [inlasmic] + Hypoxanthine [inlasmic] | several | - | spr0264 | -
1.0ATP(CYTOP)+1.0H2O(CYTOP)+1.0Adenosine(EXTR)=>1.0Orthophosphate(CYTOP)+1.0ADP(CYTOP)+1.0Adenosine(CYTOP) | H2O [inlasmic] + ATP [inlasmic] + Adenosine [outacellular] → Adenosine [inlasmic] + Orthophosphate [inlasmic] + ADP [inlasmic] | several | - | spr0750 or ABC-MSP [spr0749] or spr0661 or spr0660 | -
1.0Stachyose(EXTR)+1.0ATP(CYTOP)+1.0H2O(CYTOP)=>1.0Stachyose(CYTOP)+1.0Orthophosphate(CYTOP)+1.0ADP(CYTOP) | H2O [inlasmic] + ATP [inlasmic] + Stachyose [outacellular] → Stachyose [inlasmic] + Orthophosphate [inlasmic] + ADP [inlasmic] | several | - | spr0082 or spr1710 or spr1526 or spr0081 or spr1532 or spr1919 or ABC-MSP [spr1525] or spr1619 or spr1618 or spr1920 or spr1711 or spr1533 | -
1.0Phosphoenolpyruvate(CYTOP)+1.0alpha-D-Glucose(EXTR)=>1.0alpha-D-Glucose6-phosphate(CYTOP)+1.0Pyruvate(CYTOP) | alpha-D-Glucose [outacellular] + Phosphoenolpyruvate [inlasmic] → Pyruvate [inlasmic] + alpha-D-Glucose 6-phosphate [inlasmic] | several | - | PTS-EIIC [spr0061] or manN [spr0259] or PTS-EII [spr1968] or PTS-EII [spr0295] or PTS-EII [spr1967] or PTS-EIID [spr0062] or PTS-EII [spr0294] or manM [spr0260] | -
1.0ATP(CYTOP)+1.0H2O(CYTOP)+1.0Inosine(EXTR)=>1.0Orthophosphate(CYTOP)+1.0ADP(CYTOP)+1.0Inosine(CYTOP) | H2O [inlasmic] + ATP [inlasmic] + Inosine [outacellular] → Orthophosphate [inlasmic] + ADP [inlasmic] + Inosine [inlasmic] | several | - | ABC-MSP [spr0749] or spr0661 or spr0750 or spr0660 | -
1.0Riboflavin(EXTR)+1.0H+(EXTR)=>1.0Riboflavin(CYTOP)+1.0H+(CYTOP) | Riboflavin [outacellular] + H+ [outacellular] → H+ [inlasmic] + Riboflavin [inlasmic] | several | - | spr0433 or spr1112 | -
1.0ATP(CYTOP)+1.0H2O(CYTOP)+1.0Xanthosine(EXTR)=>1.0Orthophosphate(CYTOP)+1.0ADP(CYTOP)+1.0Xanthosine(CYTOP) | H2O [inlasmic] + Xanthosine [outacellular] + ATP [inlasmic] → Xanthosine [inlasmic] + Orthophosphate [inlasmic] + ADP [inlasmic] | several | - | spr0750 or spr0660 or ABC-MSP [spr0749] or spr0661 | -
1.0Mannitol(EXTR)+1.0Phosphoenolpyruvate(CYTOP)=>1.0D-Mannitol1-phosphate(CYTOP)+1.0Pyruvate(CYTOP) | Mannitol [outacellular] + Phosphoenolpyruvate [inlasmic] → Pyruvate [inlasmic] + D-Mannitol 1-phosphate [inlasmic] | several | - | mtlA [spr0356] | -
1.0L-Alanine(EXTR)=>1.0L-Alanine(CYTOP) | L-Alanine [outacellular] → L-Alanine [inlasmic] | several | - | dltB [spr1981] | -
1.0Choline(EXTR)+1.0ATP(CYTOP)+1.0H2O(CYTOP)=>1.0Choline(CYTOP)+1.0Orthophosphate(CYTOP)+1.0ADP(CYTOP) | H2O [inlasmic] + Choline [outacellular] + ATP [inlasmic] → Choline [inlasmic] + Orthophosphate [inlasmic] + ADP [inlasmic] | several | - | spr0150 or spr1677 or spr0624 or ABC-N_P [spr1290] or spr2004 | -
1.0ATP(CYTOP)+1.0H2O(CYTOP)+1.0L-Tryptophan(EXTR)=>1.0Orthophosphate(CYTOP)+1.0ADP(CYTOP)+1.0L-Tryptophan(CYTOP) | H2O [inlasmic] + L-Tryptophan [outacellular] + ATP [inlasmic] → L-Tryptophan [inlasmic] + Orthophosphate [inlasmic] + ADP [inlasmic] | several | - | spr0975 or ABC-MSP [spr0976] | -
1.0Glycerol(EXTR)<=>1.0Glycerol(CYTOP) | Glycerol [outacellular] ⇌ Glycerol [inlasmic] | several | - | spr1344 or spr1597 | -
1.0Fe2+(CYTOP)<=>1.0Fe2+(EXTR) | Fe2+ [inlasmic] ⇌ Fe2+ [outacellular] | several | - | spr0814 | -
1.0Pyridoxal(CYTOP)+1.0H+(EXTR)<=>1.0Pyridoxal(EXTR)+1.0H+(CYTOP) | Pyridoxal [inlasmic] + H+ [outacellular] ⇌ H+ [inlasmic] + Pyridoxal [outacellular] | several | - | pmrA [spr0875] | -
1.0L-Arginine(EXTR)+1.0ATP(CYTOP)+1.0H2O(CYTOP)=>1.0L-Arginine(CYTOP)+1.0Orthophosphate(CYTOP)+1.0ADP(CYTOP) | H2O [inlasmic] + ATP [inlasmic] + L-Arginine [outacellular] → L-Arginine [inlasmic] + Orthophosphate [inlasmic] + ADP [inlasmic] | several | - | spr0623 or spr0150 or spr1355 or glnP [spr1120] or spr0727 or spr0624 or spr0532 or spr0409 or spr1315 or spr0533 | -
1.0L-Serine(CYTOP)+1.0H+(EXTR)<=>1.0L-Serine(EXTR)+1.0H+(CYTOP) | H+ [outacellular] + L-Serine [inlasmic] ⇌ H+ [inlasmic] + L-Serine [outacellular] | several | - | spr1576 | -
1.0Guanosine(EXTR)+1.0H+(EXTR)=>1.0Guanosine(CYTOP)+1.0H+(CYTOP) | Guanosine [outacellular] + H+ [outacellular] → H+ [inlasmic] + Guanosine [inlasmic] | several | - | spr0264 | -
1.0L-Cystathionine(EXTR)+1.0ATP(CYTOP)+1.0H2O(CYTOP)=>1.0L-Cystathionine(CYTOP)+1.0Orthophosphate(CYTOP)+1.0ADP(CYTOP) | H2O [inlasmic] + L-Cystathionine [outacellular] + ATP [inlasmic] → L-Cystathionine [inlasmic] + Orthophosphate [inlasmic] + ADP [inlasmic] | several | - | spr0623 or spr1315 or spr0624 or spr0532 or spr0727 or spr0409 or spr1355 or spr0533 | -
1.0ATP(CYTOP)+1.0H2O(CYTOP)+1.0L-Glutamate(EXTR)=>1.0Orthophosphate(CYTOP)+1.0ADP(CYTOP)+1.0L-Glutamate(CYTOP) | H2O [inlasmic] + ATP [inlasmic] + L-Glutamate [outacellular] → Orthophosphate [inlasmic] + ADP [inlasmic] + L-Glutamate [inlasmic] | several | - | spr0533 | -
1.0ATP(CYTOP)+1.0H2O(CYTOP)+1.0Biotin(EXTR)=>1.0Orthophosphate(CYTOP)+1.0ADP(CYTOP)+1.0Biotin(CYTOP) | H2O [inlasmic] + ATP [inlasmic] + Biotin [outacellular] → Orthophosphate [inlasmic] + ADP [inlasmic] + Biotin [inlasmic] | several | - | bioY [spr0691] or spr2024 or spr1887 or spr0431 | -
1.0L-Methionine(EXTR)+1.0ATP(CYTOP)+1.0H2O(CYTOP)=>1.0L-Methionine(CYTOP)+1.0Orthophosphate(CYTOP)+1.0ADP(CYTOP) | H2O [inlasmic] + ATP [inlasmic] + L-Methionine [outacellular] → Orthophosphate [inlasmic] + ADP [inlasmic] + L-Methionine [inlasmic] | several | - | spr0150 or spr0431 or spr1897 or spr2024 or spr2004 or spr1244 or spr0429 | -
1.0Formate(EXTR)<=>1.0Formate(CYTOP) | Formate [outacellular] ⇌ Formate [inlasmic] | several | - | spr1097 | -
1.0ATP(CYTOP)+1.0H2O(CYTOP)+1.0Putrescine(EXTR)=>1.0Orthophosphate(CYTOP)+1.0ADP(CYTOP)+1.0Putrescine(CYTOP) | H2O [inlasmic] + ATP [inlasmic] + Putrescine [outacellular] → Orthophosphate [inlasmic] + Putrescine [inlasmic] + ADP [inlasmic] | several | - | spr1243 | -
1.0Phosphoenolpyruvate(CYTOP)+1.0Lactose(EXTR)=>1.0Lactose6-phosphate(CYTOP)+1.0Pyruvate(CYTOP) | Phosphoenolpyruvate [inlasmic] + Lactose [outacellular] → Pyruvate [inlasmic] + Lactose 6-phosphate [inlasmic] | several | - | lacE [spr1070] or PTS-EII [spr0425] or celD [spr0282] or PTS-EIIC [spr0231] or ptcC [spr1834] or PTS-EII [spr0421] | -
1.0L-Histidine(EXTR)+1.0ATP(CYTOP)+1.0H2O(CYTOP)=>1.0L-Histidine(CYTOP)+1.0Orthophosphate(CYTOP)+1.0ADP(CYTOP) | H2O [inlasmic] + L-Histidine [outacellular] + ATP [inlasmic] → L-Histidine [inlasmic] + Orthophosphate [inlasmic] + ADP [inlasmic] | several | - | glnP [spr1120] | -
1.0Phosphoenolpyruvate(CYTOP)+1.0D-Mannose(EXTR)=>1.0D-Mannose6-phosphate(CYTOP)+1.0Pyruvate(CYTOP) | D-Mannose [outacellular] + Phosphoenolpyruvate [inlasmic] → D-Mannose 6-phosphate [inlasmic] + Pyruvate [inlasmic] | several | - | manN [spr0259] or fruA [spr0780] or PTS-EII [spr0295] or PTS-EII [spr0294] or manM [spr0260] or PTS-EII [spr1968] or PTS-EII [spr1967] or PTS-EIID [spr0062] or PTS-EIIC [spr0061] | -
Hydrogenperoxide(CYTO)<=>Hydrogenperoxide(EXTR) | Hydrogen peroxide [inlasmic] ⇌ Hydrogen peroxide [outacellular] | several | - | - | -
Glycolaldehyde(CYTO)=>Glycolaldehyde(EXTR) | Glycolaldehyde [inlasmic] → Glycolaldehyde [outacellular] | several | - | - | -
1.0Succinate(EXTR)<=>1.0Succinate(CYTOP) | Succinate [outacellular] ⇌ Succinate [inlasmic] | several | - | spr1959 | -
1.0Thiamine(EXTR)<=>1.0Thiamine(CYTOP) | Thiamine [outacellular] ⇌ Thiamine [inlasmic] | several | - | spr1112 | -
CO2(EXTR)<=>CO2(CYTO) | CO2 [outacellular] ⇌ CO2 [inlasmic] | several | - | - | -
Folate(EXTR)=>Folate(CYTO) | Folate [outacellular] → Folate [inlasmic] | several | - | - | -
1.0Fumarate(EXTR)<=>1.0Fumarate(CYTOP) | Fumarate [outacellular] ⇌ Fumarate [inlasmic] | several | - | spr1959 | -
Guanine(EXTR)=>Guanine(CYTO) | Guanine [outacellular] → Guanine [inlasmic] | several | - | - | -
Adenine(EXTR)=>Adenine(CYTO) | Adenine [outacellular] → Adenine [inlasmic] | several | - | - | -
1.0L-Proline(EXTR)=>1.0L-Proline(CYTOP) | L-Proline [outacellular] → L-Proline [inlasmic] | several | - | spr1597 | -
NH3(EXTR)<=>NH3(CYTO) | NH3 [outacellular] ⇌ NH3 [inlasmic] | several | - | - | -
1.0H2O(CYTOP)<=>1.0H2O(EXTR) | H2O [inlasmic] ⇌ H2O [outacellular] | several | - | spr1604 or spr0770 or glpF [spr1988] or spr1242 or spr1344 or spr0877 or spr0586 or spr0128 or spr0255 or spr0983 or spr1735 or spr0296 or spr1501 | -
1.0L-Lysine(EXTR)+1.0ATP(CYTOP)+1.0H2O(CYTOP)=>1.0L-Lysine(CYTOP)+1.0Orthophosphate(CYTOP)+1.0ADP(CYTOP) | H2O [inlasmic] + L-Lysine [outacellular] + ATP [inlasmic] → L-Lysine [inlasmic] + Orthophosphate [inlasmic] + ADP [inlasmic] | several | - | spr0623 or spr0532 or glnP [spr1120] or spr0727 or spr1355 or spr0533 or spr0409 | -
1.0ATP(CYTOP)+1.0H2O(CYTOP)+1.0D-Galactose(EXTR)=>1.0Orthophosphate(CYTOP)+1.0ADP(CYTOP)+1.0D-Galactose(CYTOP) | ATP [inlasmic] + D-Galactose [outacellular] → alpha-D-Galactose 1-phosphate [inlasmic] + ADP [inlasmic] | several | - | - | -
1.0N-Acetyl-D-glucosamine(EXTR)+1.0Phosphoenolpyruvate(CYTOP)=>1.0N-Acetyl-D-glucosamine6-phosphate(CYTOP)+1.0Pyruvate(CYTOP) | Phosphoenolpyruvate [inlasmic] + N-Acetyl-D-glucosamine [outacellular] → Pyruvate [inlasmic] + N-Acetyl-D-glucosamine 6-phosphate [inlasmic] | several | - | ptsG [spr0668] or PTS-EII [spr1967] or PTS-EII [spr0294] or PTS-EII [spr1968] or manM [spr0260] or PTS-EII [spr0505] or PTS-EIID [spr0062] or scrA [spr1566] or treP [spr1699] or PTS-EII [spr0295] or manN [spr0259] or PTS-EII [spr1528] or PTS-EIIC [spr0061] | -
1.0ATP(CYTOP)+1.0H2O(CYTOP)+1.0Guanosine(EXTR)=>1.0Orthophosphate(CYTOP)+1.0ADP(CYTOP)+1.0Guanosine(CYTOP) | H2O [inlasmic] + ATP [inlasmic] + Guanosine [outacellular] → Orthophosphate [inlasmic] + ADP [inlasmic] + Guanosine [inlasmic] | several | - | ABC-MSP [spr0749] or spr0661 or spr0750 or spr0660 | -
1.0Nicotinamide(EXTR)+1.0H+(EXTR)<=>1.0Nicotinamide(CYTOP)+1.0H+(CYTOP) | H+ [outacellular] + Nicotinamide [outacellular] ⇌ H+ [inlasmic] + Nicotinamide [inlasmic] | several | - | pmrA [spr0875] or spr0090 | -
1.0L-Glutamine(EXTR)+1.0ATP(CYTOP)+1.0H2O(CYTOP)=>1.0L-Glutamine(CYTOP)+1.0Orthophosphate(CYTOP)+1.0ADP(CYTOP) | H2O [inlasmic] + ATP [inlasmic] + L-Glutamine [outacellular] → L-Glutamine [inlasmic] + Orthophosphate [inlasmic] + ADP [inlasmic] | several | - | - | -
1.0Spermine(CYTOP)+1.0H+(EXTR)<=>1.0Spermine(EXTR)+1.0H+(CYTOP) | H+ [outacellular] + Spermine [inlasmic] → H+ [inlasmic] + Spermine [outacellular] | several | - | pmrA [spr0875] | - Closed in the default model.
1.0D-Galactose(EXTR)+1.0Phosphoenolpyruvate(CYTOP)=>1.0D-Galactose6-phosphate(CYTOP)+1.0Pyruvate(CYTOP) | Phosphoenolpyruvate [inlasmic] + D-Galactose [outacellular] → Pyruvate [inlasmic] + D-Galactose 6-phosphate [inlasmic] | several | - | PTS-EIID [spr0062] or PTS-EII [spr0294] or PTS-EIIC [spr0061] or PTS-EII [spr1968] or PTS-EII [spr1967] or manM [spr0260] or PTS-EII [spr0295] or manN [spr0259] | -
H+(EXTR)<=>H+(CYTO) | H+ [outacellular] ⇌ H+ [inlasmic] | several | - | - | -
Acetate(EXTR)<=>Acetate(CYTO) | Acetate [outacellular] ⇌ Acetate [inlasmic] | several | - | - | -
Lactate(EXTR)<=>Lactate(CYTO) | (S)-Lactate [outacellular] ⇌ (S)-Lactate [inlasmic] | several | - | - | -
Pantothenate(EXTR)=>Pantothenate(CYTO) | Pantothenate [outacellular] → Pantothenate [inlasmic] | several | - | - | -
Nicotinate(EXTR)=>Nicotinate(CYTO) | Nicotinate [outacellular] → Nicotinate [inlasmic] | several | - | - | -
Pyruvate(EXTR)=>Pyruvate(CYTOP) | Pyruvate [outacellular] → Pyruvate [inlasmic] | several | - | - | -
L-Tyrosine(EXTR)=>L-Tyrosine(CYTO) | L-Tyrosine [outacellular] → L-Tyrosine [inlasmic] | several | - | - | -
1.0L-Phenylalanine(EXTR)=>1.0L-Phenylalanine(CYTOP) | L-Phenylalanine [outacellular] → L-Phenylalanine [inlasmic] | several | - | dltB [spr1981] | -
1.0Sodiumcation(EXTR)+1.0Glycine(EXTR)=>1.0Sodiumcation(CYTOP)+1.0Glycine(CYTOP) | Glycine [outacellular] + Sodium cation [outacellular] → Sodium cation [inlasmic] + Glycine [inlasmic] | several | - | spr0369 | -
1.0Sodiumcation(CYTOP)+1.0H+(EXTR)<=>1.0Sodiumcation(EXTR)+1.0H+(CYTOP) | Sodium cation [inlasmic] + H+ [outacellular] ⇌ H+ [inlasmic] + Sodium cation [outacellular] | several | - | spr0573 | -
3.0Sodiumcation(EXTR)+1.0Orthophosphate(EXTR)<=>3.0Sodiumcation(CYTOP)+1.0Orthophosphate(CYTOP) | Orthophosphate [outacellular] + 3 Sodium cation [outacellular] ⇌ 3 Sodium cation [inlasmic] + Orthophosphate [inlasmic] | several | - | spr0439 | -

Subsystem: Transporters pathway